Pathway: Metabolic pathways - Mycobacterium burgundiense (part 5 of 8)
KEGG pathway mbug01100
Organism: Mycobacterium burgundiense (Prokaryotes > Bacteria > Actinomycetota > Mycolicibacterium)
Projected from a reference pathway through KEGG orthologs, so not all of it need apply to this organism.
Only part of this genome's gene assignments is listed here.

Polyamine biosynthesis, arginine => agmatine => putrescine => spermidine (module M00133, partly present):
4) S-Adenosylmethioninamine + Putrescine <=> Spermidine. S-Adenosylmethioninamine + Putrescine <=> 5'-Methylthioadenosine + Spermidine (R01920, EC 2.5.1.16). Catalysed by spermidine synthase: MU0053_002468.

GABA biosynthesis, eukaryotes, putrescine => GABA (module M00135, partly present):
1) Putrescine <=> N-Acetylputrescine. Reaction R01156.
2) N-Acetylputrescine <=> N4-Acetylaminobutanal. N-Acetylputrescine + H2O + Oxygen <=> N4-Acetylaminobutanal + Ammonia + Hydrogen peroxide (R04025, EC 1.4.3.4). Catalysed by monoamine oxidase: MU0053_000204, MU0053_003462.
3) N4-Acetylaminobutanal <=> 4-Acetamidobutanoate. N4-Acetylaminobutanal + NAD+ + H2O <=> 4-Acetamidobutanoate + NADH + H+ (R05050, EC 1.2.1.3). Catalysed by aldehyde dehydrogenase (NAD+): MU0053_000511, MU0053_000559, MU0053_001343, MU0053_001473, MU0053_001699, MU0053_001706, MU0053_002315, MU0053_004346, MU0053_004496, MU0053_004674, MU0053_004748, MU0053_004996, MU0053_005044.
4) 4-Acetamidobutanoate <=> 4-Aminobutanoate. Reaction R01987.

Glycogen degradation, glycogen => glucose-6P (module M00855, partly present):
1) Starch <=> D-Glucose 1-phosphate. Starch + Orthophosphate <=> Amylose + D-Glucose 1-phosphate (R02111, EC 2.4.1.1). Catalysed by glycogen phosphorylase: glgP (MU0053_001389); 4-alpha-glucanotransferase: malQ (MU0053_002320).
2) D-Glucose 1-phosphate <=> D-Glucose 6-phosphate (R08639, EC 5.4.2.2). Catalysed by phosphoglucomutase: pgm.

CDP-Abe biosynthesis, Glc-1P => CDP-Abe (module M01030, partly present):
1) D-Glucose 1-phosphate <=> CDP-glucose. CTP + D-Glucose 1-phosphate <=> Diphosphate + CDP-glucose (R00956, EC 2.7.7.33). Catalysed by glucose-1-phosphate cytidylyltransferase: rfbF (MU0053_001944).
2) CDP-glucose <=> CDP-4-dehydro-6-deoxy-D-glucose. CDP-glucose <=> CDP-4-dehydro-6-deoxy-D-glucose + H2O (R02426, EC 4.2.1.45). Catalysed by CDP-glucose 4,6-dehydratase: rfbG (MU0053_001943).
3) CDP-4-dehydro-6-deoxy-D-glucose <=> CDP-4-dehydro-3,6-dideoxy-D-glucose. Reaction R03391 or R03392.
4) CDP-4-dehydro-3,6-dideoxy-D-glucose <=> CDP-abequose. Reaction R08711.

Further reactions:
* Acetoacetyl-[acp] <=> (3R)-3-Hydroxybutanoyl-[acyl-carrier protein]. (3R)-3-Hydroxybutanoyl-[acyl-carrier protein] + NADP+ <=> Acetoacetyl-[acp] + NADPH + H+ (R04533, EC 1.1.1.100). Catalysed by 3-oxoacyl-[acyl-carrier protein] reductase: MU0053_000355, fabG (MU0053_000522), MU0053_000535, fabG (MU0053_001313), MU0053_004324, MU0053_004391, MU0053_004563, MU0053_004782, MU0053_005026.
* 3-Oxohexanoyl-[acp] <=> (3R)-3-Hydroxyhexanoyl-[acyl-carrier protein]. (3R)-3-Hydroxyhexanoyl-[acyl-carrier protein] + NADP+ <=> 3-Oxohexanoyl-[acp] + NADPH + H+ (R04953, EC 1.1.1.100). Catalysed by 3-oxoacyl-[acyl-carrier protein] reductase: MU0053_000355, fabG, MU0053_000535, MU0053_004324, MU0053_004391, MU0053_004563, MU0053_004782, MU0053_005026.
* 3-Oxooctanoyl-[acp] <=> (3R)-3-Hydroxyoctanoyl-[acyl-carrier protein]. (3R)-3-Hydroxyoctanoyl-[acyl-carrier protein] + NADP+ <=> 3-Oxooctanoyl-[acp] + NADPH + H+ (R04536, EC 1.1.1.100). Catalysed by 3-oxoacyl-[acyl-carrier protein] reductase: MU0053_000355, fabG, MU0053_000535, MU0053_004324, MU0053_004391, MU0053_004563, MU0053_004782, MU0053_005026.
* 3-Oxodecanoyl-[acp] <=> (3R)-3-Hydroxydecanoyl-[acyl-carrier protein]. (3R)-3-Hydroxydecanoyl-[acyl-carrier protein] + NADP+ <=> 3-Oxodecanoyl-[acp] + NADPH (R04534, EC 1.1.1.100). Catalysed by 3-oxoacyl-[acyl-carrier protein] reductase: MU0053_000355, fabG, MU0053_000535, MU0053_004324, MU0053_004391, MU0053_004563, MU0053_004782, MU0053_005026.
* 3-Oxododecanoyl-[acp] <=> (3R)-3-Hydroxydodecanoyl-[acyl-carrier protein]. (3R)-3-Hydroxydodecanoyl-[acyl-carrier protein] + NADP+ <=> 3-Oxododecanoyl-[acp] + NADPH + H+ (R04964, EC 1.1.1.100). Catalysed by 3-oxoacyl-[acyl-carrier protein] reductase: MU0053_000355, fabG, MU0053_000535, MU0053_004324, MU0053_004391, MU0053_004563, MU0053_004782, MU0053_005026.
* 3-Oxotetradecanoyl-[acp] <=> (3R)-3-Hydroxytetradecanoyl-[acyl-carrier protein]. (3R)-3-Hydroxytetradecanoyl-[acyl-carrier protein] + NADP+ <=> 3-Oxotetradecanoyl-[acp] + NADPH + H+ (R04566, EC 1.1.1.100). Catalysed by 3-oxoacyl-[acyl-carrier protein] reductase: MU0053_000355, fabG, MU0053_000535, MU0053_004324, MU0053_004391, MU0053_004563, MU0053_004782, MU0053_005026.
* 3-Oxohexadecanoyl-[acp] <=> (3R)-3-Hydroxypalmitoyl-[acyl-carrier protein]. (3R)-3-Hydroxypalmitoyl-[acyl-carrier protein] + NADP+ <=> 3-Oxohexadecanoyl-[acp] + NADPH + H+ (R04543, EC 1.1.1.100). Catalysed by 3-oxoacyl-[acyl-carrier protein] reductase: MU0053_000355, fabG, MU0053_000535, MU0053_004324, MU0053_004391, MU0053_004563, MU0053_004782, MU0053_005026.
* (25R)-3alpha,7alpha,12alpha-Trihydroxy-5beta-cholestan-26-oyl-CoA <=> (25S)-3alpha,7alpha,12alpha-Trihydroxy-5beta-cholestan-26-oyl-CoA (R08734, EC 5.1.99.4). Catalysed by alpha-methylacyl-CoA racemase: MU0053_001071.
* (25R)-3alpha,7alpha-Dihydroxy-5beta-cholestanoyl-CoA <=> (25S)-3alpha,7alpha-Dihydroxy-5beta-cholestanoyl-CoA (R08739, EC 5.1.99.4). Catalysed by alpha-methylacyl-CoA racemase: MU0053_001071.
* Obtusifoliol <=> 4alpha-Methyl-5alpha-ergosta-8,14,24(28)-trien-3beta-ol. Obtusifoliol + 3 [Reduced NADPH---hemoprotein reductase] + 3 Oxygen <=> 4alpha-Methyl-5alpha-ergosta-8,14,24(28)-trien-3beta-ol + Formate + 3 [Oxidized NADPH---hemoprotein reductase] + 4 H2O (R05731, EC 1.14.14.154). Catalysed by sterol 14alpha-demethylase: MU0053_000507.
* 3-Hydroxypropionyl-CoA <=> Propenoyl-CoA. 3-Hydroxypropionyl-CoA <=> Propenoyl-CoA + H2O (R03045, EC 4.2.1.116, 4.2.1.17). Catalysed by enoyl-CoA hydratase: MU0053_000990, MU0053_001576, MU0053_002698, MU0053_003308; 3-hydroxyacyl-CoA dehydrogenase / enoyl-CoA hydratase / 3-hydroxybutyryl-CoA epimerase: MU0053_000691; 3-hydroxypropionyl-coenzyme A dehydratase: MU0053_003115, MU0053_004880.
* 2-Methylfumaryl-CoA <=> 3-Methylfumaryl-CoA (R09283, EC 5.4.1.3). Catalysed by 2-methylfumaryl-CoA isomerase: MU0053_004561.
* Lanosterol <=> 4,4-Dimethyl-5alpha-cholesta-8,14,24-trien-3beta-ol. Lanosterol + 3 [Reduced NADPH---hemoprotein reductase] + 3 Oxygen <=> 4,4-Dimethyl-5alpha-cholesta-8,14,24-trien-3beta-ol + Formate + 3 [Oxidized NADPH---hemoprotein reductase] + 4 H2O (R05640, EC 1.14.14.154). Catalysed by sterol 14alpha-demethylase: MU0053_000507.
* OPC8-CoA <=> trans-2-Enoyl-OPC8-CoA. OPC8-CoA + FAD <=> trans-2-Enoyl-OPC8-CoA + FADH2 (R07888, EC 1.3.3.6). Catalysed by acyl-CoA oxidase: MU0053_001791.
* 3-Oxo-OPC8-CoA <=> OPC6-CoA. OPC6-CoA + Acetyl-CoA <=> CoA + 3-Oxo-OPC8-CoA (R07891, EC 2.3.1.16). Catalysed by acetyl-CoA acyltransferase: MU0053_000410, MU0053_000422, MU0053_000981, MU0053_001064, MU0053_001354, MU0053_001452, MU0053_002793, MU0053_002813.
* OPC6-CoA <=> trans-2-Enoyl-OPC6-CoA. OPC6-CoA + FAD <=> trans-2-Enoyl-OPC6-CoA + FADH2 (R07892, EC 1.3.3.6). Catalysed by acyl-CoA oxidase: MU0053_001791.
* 3-Oxo-OPC6-CoA <=> OPC4-CoA. OPC4-CoA + Acetyl-CoA <=> CoA + 3-Oxo-OPC6-CoA (R07895, EC 2.3.1.16). Catalysed by acetyl-CoA acyltransferase: MU0053_000410, MU0053_000422, MU0053_000981, MU0053_001064, MU0053_001354, MU0053_001452, MU0053_002793, MU0053_002813.
* OPC4-CoA <=> trans-2-Enoyl-OPC4-CoA. OPC4-CoA + FAD <=> trans-2-Enoyl-OPC4-CoA + FADH2 (R07896, EC 1.3.3.6). Catalysed by acyl-CoA oxidase: MU0053_001791.
* 3-Oxo-OPC4-CoA <=> (+)-7-Isojasmonic acid CoA. (+)-7-Isojasmonic acid CoA + Acetyl-CoA <=> CoA + 3-Oxo-OPC4-CoA (R07899, EC 2.3.1.16). Catalysed by acetyl-CoA acyltransferase: MU0053_000410, MU0053_000422, MU0053_000981, MU0053_001064, MU0053_001354, MU0053_001452, MU0053_002793, MU0053_002813.
* (2S)-Ethylmalonyl-CoA <=> (2R)-Ethylmalonyl-CoA (R09979, EC 5.1.99.1). Catalysed by methylmalonyl-CoA/ethylmalonyl-CoA epimerase: mce.
* 2-Oxoglutarate <=> L-Glutamate. L-Glutamate + NADP+ + H2O <=> 2-Oxoglutarate + Ammonia + NADPH + H+ (R00248, EC 1.4.1.13, 1.4.1.4). Catalysed by glutamate dehydrogenase (NADP+): gdhA (MU0053_000877); glutamate synthase (NADPH) large chain: gltB (MU0053_000074); glutamate synthase (NADPH) small chain: MU0053_000075.
* D-Erythrose 4-phosphate + Glycerone phosphate <=> Sedoheptulose 1,7-bisphosphate. Sedoheptulose 1,7-bisphosphate <=> Glycerone phosphate + D-Erythrose 4-phosphate (R01829, EC 4.1.2.13). Catalysed by fructose-bisphosphate aldolase, class II: fbaA.
* 5'-Methylthioadenosine <=> S-Methyl-5-thio-D-ribose 1-phosphate. 5'-Methylthioadenosine + Orthophosphate <=> Adenine + S-Methyl-5-thio-D-ribose 1-phosphate (R01402, EC 2.4.2.28). Catalysed by 5'-methylthioadenosine phosphorylase: MU0053_003953; purine-nucleoside/S-methyl-5'-thioadenosine phosphorylase / adenosine deaminase: pgeF.
* Cobalt-sirohydrochlorin <=> Cobalt-factor III. Cobalt-sirohydrochlorin + S-Adenosyl-L-methionine <=> Cobalt-factor III + S-Adenosyl-L-homocysteine (R05808, EC 2.1.1.151). Catalysed by precorrin-2 C20-methyltransferase / precorrin-3B C17-methyltransferase: MU0053_002572.
* Cobalt-precorrin 4 <=> Cobalt-precorrin 5A. Cobalt-precorrin 4 + S-Adenosyl-L-methionine <=> Cobalt-precorrin 5A + S-Adenosyl-L-homocysteine (R05810, EC 2.1.1.271). Catalysed by precorrin-4/cobalt-precorrin-4 C11-methyltransferase: MU0053_004817.
* Cobalt-precorrin 6 <=> Cobalt-dihydro-precorrin 6. Cobalt-precorrin 6 + NADH + H+ <=> Cobalt-dihydro-precorrin 6 + NAD+ (R05812, EC 1.3.1.106). Catalysed by precorrin-6A/cobalt-precorrin-6A reductase: MU0053_004822.
* Cobalt-dihydro-precorrin 6 <=> Cobalt-precorrin 7. Cobalt-dihydro-precorrin 6 + S-Adenosyl-L-methionine <=> Cobalt-precorrin 7 + S-Adenosyl-L-homocysteine + CO2 (R07774, EC 2.1.1.196). Catalysed by precorrin-6B C5,15-methyltransferase / cobalt-precorrin-6B C5,C15-methyltransferase: cbiE.
* Cobalt-precorrin 7 <=> Cobalt-precorrin 8. Cobalt-precorrin 7 + S-Adenosyl-L-methionine <=> Cobalt-precorrin 8 + S-Adenosyl-L-homocysteine (R07775, EC 2.1.1.289). Catalysed by precorrin-6B C5,15-methyltransferase / cobalt-precorrin-6B C5,C15-methyltransferase: cbiE.
* Cobalt-precorrin 8 <=> Cobyrinate (R05814, EC 5.4.99.60). Catalysed by precorrin-8X/cobalt-precorrin-8 methylmutase: MU0053_002571.
* Cobyrinate <=> Cob(II)yrinate a,c diamide. Cobyrinate + 2 L-Glutamine + 2 ATP + 2 H2O <=> Cob(II)yrinate a,c diamide + 2 L-Glutamate + 2 ADP + 2 Orthophosphate (R05815, EC 6.3.5.11). Catalysed by cobyrinic acid a,c-diamide synthase: MU0053_003158.
* 15-cis-Phytoene <=> all-trans-Phytofluene. 15-cis-Phytoene + Acceptor <=> all-trans-Phytofluene + Reduced acceptor (R09692, EC 1.3.99.28, 1.3.99.29, 1.3.99.31). Catalysed by phytoene desaturase: MU0053_001331.
* all-trans-Phytofluene <=> all-trans-zeta-Carotene. all-trans-Phytofluene + Acceptor <=> all-trans-zeta-Carotene + Reduced acceptor (R04787, EC 1.3.99.28, 1.3.99.29, 1.3.99.31). Catalysed by phytoene desaturase: MU0053_001331.
* all-trans-zeta-Carotene <=> all-trans-Neurosporene. all-trans-zeta-Carotene + Reduced acceptor + Oxygen <=> all-trans-Neurosporene + 2 H2O + Acceptor (R04798, EC 1.3.99.26, 1.3.99.28, 1.3.99.31). Catalysed by phytoene desaturase: MU0053_001331.
* all-trans-Neurosporene <=> Lycopene. all-trans-Neurosporene + Reduced acceptor + Oxygen <=> Lycopene + Acceptor + 2 H2O (R04800, EC 1.3.99.26, 1.3.99.31). Catalysed by phytoene desaturase: MU0053_001331.
* Acetoacetyl-CoA + Acetyl-CoA <=> (S)-3-Hydroxy-3-methylglutaryl-CoA. (S)-3-Hydroxy-3-methylglutaryl-CoA + CoA <=> Acetyl-CoA + H2O + Acetoacetyl-CoA (R01978, EC 2.3.3.10). Catalysed by hydroxymethylglutaryl-CoA synthase: MU0053_001321.
* Dolichyl phosphate D-mannose + [Protein]-L-serine <=> (Man)1 (Ser/Thr)1. Dolichyl phosphate D-mannose + [Protein]-L-serine <=> Dolichyl phosphate + G13027 (R07620, EC 2.4.1.109). Catalysed by dolichyl-phosphate-mannose-protein mannosyltransferase: MU0053_000872.
* 5-Aminopentanoate <=> 5-Oxopentanoate. 5-Aminopentanoate + 2-Oxoglutarate <=> 5-Oxopentanoate + L-Glutamate (R02274, EC 2.6.1.48). Catalysed by 4-aminobutyrate aminotransferase / (S)-3-amino-2-methylpropionate transaminase / 5-aminovalerate transaminase: gabT.
* 5-Oxopentanoate <=> Glutarate. 5-Oxopentanoate + NAD+ + H2O <=> Glutarate + NADH + H+ (R02401, EC 1.2.1.20). Catalysed by succinate-semialdehyde dehydrogenase / glutarate-semialdehyde dehydrogenase: MU0053_000676, MU0053_000805, MU0053_002881.
* D-Glycerate <=> 2-Phospho-D-glycerate. D-Glycerate + ATP <=> 2-Phospho-D-glycerate + ADP (R08572, EC 2.7.1.165). Catalysed by glycerate 2-kinase: MU0053_003138.
* 2-Phosphoglycolate <=> Glycolate. 2-Phosphoglycolate + H2O <=> Glycolate + Orthophosphate (R01334, EC 3.1.3.18). Catalysed by phosphoglycolate phosphatase: MU0053_002010.
* Glycolate + Oxygen <=> Glyoxylate + Hydrogen peroxide (R00475, EC 1.1.3.15). Catalysed by glycolate dehydrogenase FAD-linked subunit: MU0053_001190.
* 3-Ketoglutaryl-[acp] methyl ester <=> 3-Hydroxyglutaryl-[acp] methyl ester. 3-Ketoglutaryl-[acp] methyl ester + NADPH + H+ <=> 3-Hydroxyglutaryl-[acp] methyl ester + NADP+ (R10116, EC 1.1.1.100). Catalysed by 3-oxoacyl-[acyl-carrier protein] reductase: MU0053_000355, fabG, MU0053_000535, MU0053_004324, MU0053_004391, MU0053_004563, MU0053_004782, MU0053_005026.
* 3-Ketopimeloyl-[acp] methyl ester <=> 3-Hydroxypimeloyl-[acp] methyl ester. 3-Ketopimeloyl-[acp] methyl ester + NADPH + H+ <=> 3-Hydroxypimeloyl-[acp] methyl ester + NADP+ (R10120, EC 1.1.1.100). Catalysed by 3-oxoacyl-[acyl-carrier protein] reductase: MU0053_000355, fabG, MU0053_000535, MU0053_004324, MU0053_004391, MU0053_004563, MU0053_004782, MU0053_005026.
* 2-Methoxy-6-all-trans-polyprenyl-1,4-benzoquinol <=> 5-Methoxy-2-methyl-3-(all-trans-polyprenyl)benzene-1,4-diol. S-Adenosyl-L-methionine + 2-Methoxy-6-all-trans-polyprenyl-1,4-benzoquinol <=> S-Adenosyl-L-homocysteine + 5-Methoxy-2-methyl-3-(all-trans-polyprenyl)benzene-1,4-diol (R09737, EC 2.1.1.201). Catalysed by demethylmenaquinone methyltransferase / 2-methoxy-6-polyprenyl-1,4-benzoquinol methylase: MU0053_003926.
* UDP-glucose <=> UDP-glucuronate. UDP-glucose + H2O + 2 NAD+ <=> UDP-glucuronate + 2 NADH + 2 H+ (R00286, EC 1.1.1.22). Catalysed by UDPglucose 6-dehydrogenase: MU0053_004208.
* Xylitol <=> D-Xylulose. Xylitol + NAD+ <=> D-Xylulose + NADH + H+ (R01896, EC 1.1.1.14). Catalysed by L-iditol 2-dehydrogenase: MU0053_003293.
* D-Xylulose <=> D-Xylulose 5-phosphate. ATP + D-Xylulose <=> ADP + D-Xylulose 5-phosphate (R01639, EC 2.7.1.17). Catalysed by xylulokinase: MU0053_004972.
* 4-Methylbenzyl alcohol <=> p-Tolualdehyde. 4-Methylbenzyl alcohol + NAD+ <=> p-Tolualdehyde + NADH + H+ (R05282, EC 1.1.1.90). Catalysed by aryl-alcohol dehydrogenase: MU0053_002652.
* 2-Methylbenzyl alcohol <=> 2-Methylbenzaldehyde. 2-Methylbenzyl alcohol + NAD+ <=> 2-Methylbenzaldehyde + NADH + H+ (R05348, EC 1.1.1.90). Catalysed by aryl-alcohol dehydrogenase: MU0053_002652.
* 3-Methylbenzyl alcohol <=> 3-Methylbenzaldehyde. 3-Methylbenzyl alcohol + NAD+ <=> 3-Methylbenzaldehyde + NADH + H+ (R05347, EC 1.1.1.90). Catalysed by aryl-alcohol dehydrogenase: MU0053_002652.
* 2-(1,2-Epoxy-1,2-dihydrophenyl)acetyl-CoA <=> 2-Oxepin-2(3H)-ylideneacetyl-CoA (R09837, EC 5.3.3.18). Catalysed by 2-(1,2-epoxy-1,2-dihydrophenyl)acetyl-CoA isomerase: MU0053_000532, MU0053_001315, MU0053_001329, MU0053_002022, MU0053_004739.
* 3-Oxo-5,6-dehydrosuberyl-CoA <=> 5-Carboxy-2-pentenoyl-CoA. 3-Oxo-5,6-dehydrosuberyl-CoA + CoA <=> 5-Carboxy-2-pentenoyl-CoA + Acetyl-CoA (R09839, EC 2.3.1.223). Catalysed by 2-(1,2-epoxy-1,2-dihydrophenyl)acetyl-CoA isomerase: MU0053_000532, MU0053_001315, MU0053_001329, MU0053_002022, MU0053_004739.
* 5-Carboxy-2-pentenoyl-CoA <=> (3S)-3-Hydroxyadipyl-CoA. 5-Carboxy-2-pentenoyl-CoA + H2O <=> (3S)-3-Hydroxyadipyl-CoA (R06942, EC 4.2.1.17). Catalysed by enoyl-CoA hydratase: MU0053_000990, MU0053_001576, MU0053_002698, MU0053_003308; 3-hydroxyacyl-CoA dehydrogenase / enoyl-CoA hydratase / 3-hydroxybutyryl-CoA epimerase: MU0053_000691.
* (3S)-3-Hydroxyadipyl-CoA <=> 3-Oxoadipyl-CoA. (3S)-3-Hydroxyadipyl-CoA + NAD+ <=> 3-Oxoadipyl-CoA + NADH + H+ (R06941, EC 1.1.1.157, 1.1.1.35). Catalysed by 3-hydroxybutyryl-CoA dehydrogenase: MU0053_000824, MU0053_004025; 3-hydroxyacyl-CoA dehydrogenase / enoyl-CoA hydratase / 3-hydroxybutyryl-CoA epimerase: MU0053_000691.
* 3-Oxoadipyl-CoA <=> Succinyl-CoA. Succinyl-CoA + Acetyl-CoA <=> CoA + 3-Oxoadipyl-CoA (R00829, EC 2.3.1.16). Catalysed by acetyl-CoA acyltransferase: MU0053_000410, MU0053_000422, MU0053_000981, MU0053_001064, MU0053_001354, MU0053_001452, MU0053_002793, MU0053_002813.
* 3,4-Dihydroxy-L-phenylalanine <=> 4,5-seco-Dopa. 3,4-Dihydroxy-L-phenylalanine + Oxygen <=> 4,5-seco-Dopa (R08836, EC 1.13.11.-). Catalysed by 4,5-DOPA dioxygenase extradiol: ygiD (MU0053_004273).
* Pyruvate <=> L-Alanine. L-Alanine + 2-Oxoglutarate <=> Pyruvate + L-Glutamate (R00258, EC 2.6.1.2). Catalysed by alanine-synthesizing transaminase: MU0053_004204.
* cis-2,3-Dihydro-2,3-dihydroxybiphenyl <=> Biphenyl-2,3-diol. cis-2,3-Dihydro-2,3-dihydroxybiphenyl + NAD+ <=> Biphenyl-2,3-diol + NADH + H+ (R05239, EC 1.3.1.56). Catalysed by cis-2,3-dihydrobiphenyl-2,3-diol dehydrogenase: MU0053_004388.
* cis-2,3-Dihydro-2,3-dihydroxy-4'-chlorobiphenyl <=> 2,3-Dihydroxy-4'-chlorobiphenyl. cis-2,3-Dihydro-2,3-dihydroxy-4'-chlorobiphenyl + NAD+ <=> 2,3-Dihydroxy-4'-chlorobiphenyl + NADH + H+ (R05241, EC 1.3.1.56). Catalysed by cis-2,3-dihydrobiphenyl-2,3-diol dehydrogenase: MU0053_004388.
* Benzoate <=> (1R,6S)-1,6-Dihydroxycyclohexa-2,4-diene-1-carboxylate. Benzoate + NADH + H+ + Oxygen <=> (1R,6S)-1,6-Dihydroxycyclohexa-2,4-diene-1-carboxylate + NAD+ (R05621, EC 1.14.12.10). Catalysed by benzoate/toluate 1,2-dioxygenase subunit alpha: benA (MU0053_003520); benzoate/toluate 1,2-dioxygenase subunit beta: benB (MU0053_003521).
* Toluate <=> cis-1,2-Dihydroxy-4-methylcyclohexa-3,5-diene-1-carboxylate. Toluate + Oxygen + NADH + H+ <=> cis-1,2-Dihydroxy-4-methylcyclohexa-3,5-diene-1-carboxylate + NAD+ (R05290, EC 1.14.12.-). Catalysed by benzoate/toluate 1,2-dioxygenase subunit alpha: benA; benzoate/toluate 1,2-dioxygenase subunit beta: benB.
* o-Toluate <=> 1,2-Dihydroxy-6-methylcyclohexa-3,5-dienecarboxylate. o-Toluate + Oxygen + NADH + H+ <=> 1,2-Dihydroxy-6-methylcyclohexa-3,5-dienecarboxylate + NAD+ (R05428, EC 1.14.12.-). Catalysed by benzoate/toluate 1,2-dioxygenase subunit alpha: benA; benzoate/toluate 1,2-dioxygenase subunit beta: benB.
* m-Methylbenzoate <=> 1,6-Dihydroxy-5-methylcyclohexa-2,4-dienecarboxylate. m-Methylbenzoate + NADH + Oxygen + H+ <=> 1,6-Dihydroxy-5-methylcyclohexa-2,4-dienecarboxylate + NAD+ (R05665, EC 1.14.12.-). Catalysed by benzoate/toluate 1,2-dioxygenase subunit alpha: benA; benzoate/toluate 1,2-dioxygenase subunit beta: benB.
* 5,10-Methylenetetrahydromethanopterin <=> 5-Methyl-5,6,7,8-tetrahydromethanopterin. 5,10-Methylenetetrahydromethanopterin + Reduced coenzyme F420 <=> 5-Methyl-5,6,7,8-tetrahydromethanopterin + Coenzyme F420 (R04464, EC 1.5.98.2). Catalysed by 5,10-methylenetetrahydromethanopterin reductase: MU0053_001369.
* (6Z,9Z,12Z,15Z,18Z,21Z)-Tetracosahexaenoyl-CoA => (2E,6Z,9Z,12Z,15Z,18Z,21Z)-Tetracosaheptaenoyl-CoA. (6Z,9Z,12Z,15Z,18Z,21Z)-Tetracosahexaenoyl-CoA + Oxygen <=> (2E,6Z,9Z,12Z,15Z,18Z,21Z)-Tetracosaheptaenoyl-CoA + Hydrogen peroxide (R07934, EC 1.3.3.6). Catalysed by acyl-CoA oxidase: MU0053_001791.
* (6Z,9Z,12Z,15Z,18Z)-Tetracosapentaenoyl-CoA => (2E,6Z,9Z,12Z,15Z,18Z)-Tetracosahexaenoyl-CoA. (6Z,9Z,12Z,15Z,18Z)-Tetracosapentaenoyl-CoA + Oxygen <=> (2E,6Z,9Z,12Z,15Z,18Z)-Tetracosahexaenoyl-CoA + Hydrogen peroxide (R07950, EC 1.3.3.6). Catalysed by acyl-CoA oxidase: MU0053_001791.
* Indoleglycerol phosphate <=> Indole. Indoleglycerol phosphate <=> Indole + D-Glyceraldehyde 3-phosphate (R02340, EC 4.2.1.20). Catalysed by tryptophan synthase alpha chain: trpA; tryptophan synthase beta chain: trpB.
* Mycinamicin VIII <=> Mycinamicin VII. Mycinamicin VIII + NADPH + Oxygen + H+ <=> Mycinamicin VII + NADP+ + H2O (R10875, EC 1.14.13.-). Catalysed by ferredoxin: MU0053_002701.
* Nitric oxide <=> Nitrous oxide. 2 Nitric oxide + 2 Ferrocytochrome c + 2 H+ <=> Nitrous oxide + 2 Ferricytochrome c + H2O (R00294, EC 1.7.2.5). Catalysed by nitric oxide reductase subunit B: MU0053_004592.
* Acetate <=> Acetyl-CoA. ATP + Acetate + CoA <=> AMP + Diphosphate + Acetyl-CoA (R00235, EC 6.2.1.1). Catalysed by acetyl-CoA synthetase: acs (MU0053_000302), MU0053_001375, MU0053_004891.
* L-Gulonate <=> L-Gulono-1,4-lactone. L-Gulono-1,4-lactone + H2O <=> L-Gulonate (R02933, EC 3.1.1.17). Catalysed by gluconolactonase: MU0053_001368.
* 2-Amino-3-carboxymuconate semialdehyde <=> 2-Aminomuconate semialdehyde. 2-Amino-3-carboxymuconate semialdehyde <=> 2-Aminomuconate semialdehyde + CO2 (R04323, EC 4.1.1.45). Catalysed by aminocarboxymuconate-semialdehyde decarboxylase: MU0053_004332.
* 5,10-Methylenetetrahydrofolate <=> 5-Methyltetrahydrofolate. 5-Methyltetrahydrofolate + NAD+ <=> 5,10-Methylenetetrahydrofolate + NADH + H+ (R07168, EC 1.5.1.54). Catalysed by methylenetetrahydrofolate reductase (NADH): MU0053_004418; methionine synthase / methylenetetrahydrofolate reductase (NADH): MU0053_004420.
* 2-Oxo-3-hydroxy-4-phosphobutanoate <=> O-Phospho-4-hydroxy-L-threonine. O-Phospho-4-hydroxy-L-threonine + 2-Oxoglutarate <=> 2-Oxo-3-hydroxy-4-phosphobutanoate + L-Glutamate (R05085, EC 2.6.1.52). Catalysed by phosphoserine aminotransferase: serC.
* Pyridoxine phosphate <=> Pyridoxal phosphate. Pyridoxine phosphate + Oxygen <=> Hydrogen peroxide + Pyridoxal phosphate (R00278, EC 1.4.3.5). Catalysed by pyridoxamine 5'-phosphate oxidase: pdxH (MU0053_000723).
* Thiamin monophosphate <=> Thiamine. Thiamin monophosphate + H2O <=> Thiamine + Orthophosphate (R02135, EC 3.1.3.100). Catalysed by ribosome biogenesis GTPase / thiamine phosphate phosphatase: rsgA (MU0053_003541).
* 2-trans,6-trans-Farnesal <=> Farnesoic acid. 2-trans,6-trans-Farnesal + NAD+ + H2O <=> Farnesoic acid + NADH + H+ (R08146, EC 1.2.1.3). Catalysed by aldehyde dehydrogenase (NAD+): MU0053_000511, MU0053_000559, MU0053_001343, MU0053_001473, MU0053_001699, MU0053_001706, MU0053_002315, MU0053_004346, MU0053_004496, MU0053_004674, MU0053_004748, MU0053_004996, MU0053_005044.
* 5-Hydroxy-2-oxo-4-ureido-2,5-dihydro-1H-imidazole-5-carboxylate <=> (S)-Allantoin. 5-Hydroxy-2-oxo-4-ureido-2,5-dihydro-1H-imidazole-5-carboxylate <=> (S)-Allantoin + CO2 (R06604, EC 4.1.1.97). Catalysed by 2-oxo-4-hydroxy-4-carboxy-5-ureidoimidazoline decarboxylase: MU0053_000331.
* L-Threonine <=> 2-Oxobutanoate. L-Threonine <=> 2-Oxobutanoate + Ammonia (R00996, EC 4.3.1.19). Catalysed by threonine dehydratase: ilvA (MU0053_002642).
* (2R)-3-Sulfolactate <=> 3-Sulfopyruvate. (2R)-3-Sulfolactate + NAD+ <=> 3-Sulfopyruvate + NADH + H+ (R07136, EC 1.1.1.37). Catalysed by malate dehydrogenase: MU0053_003596.
* Sedoheptulose 7-phosphate <=> D-glycero-beta-D-manno-Heptose 7-phosphate (R05645, EC 5.3.1.28). Catalysed by D-sedoheptulose 7-phosphate isomerase: MU0053_003345.
* Homogentisate <=> 4-Maleylacetoacetate. Homogentisate + Oxygen <=> 4-Maleylacetoacetate (R02519, EC 1.13.11.5). Catalysed by homogentisate 1,2-dioxygenase: MU0053_003427.
* Propanoyl-CoA <=> Propenoyl-CoA. Propanoyl-CoA + Oxygen <=> Propenoyl-CoA + Hydrogen peroxide (R12356, EC 1.3.3.6). Catalysed by acyl-CoA oxidase: MU0053_001791.
* 3-Oxopropanoate <=> Acetyl-CoA. 3-Oxopropanoate + CoA + NAD+ <=> Acetyl-CoA + CO2 + NADH + H+ (R00705, EC 1.2.1.18, 1.2.1.27). Catalysed by malonate-semialdehyde dehydrogenase (acetylating) / methylmalonate-semialdehyde dehydrogenase: MU0053_001535, MU0053_003778.
* 3-Oxopropanoate <=> Acetyl-CoA. 3-Oxopropanoate + CoA + NADP+ <=> Acetyl-CoA + CO2 + NADPH + H+ (R00706, EC 1.2.1.18). Catalysed by malonate-semialdehyde dehydrogenase (acetylating) / methylmalonate-semialdehyde dehydrogenase: MU0053_001535, MU0053_003778.
* 2-Hydroxycyclohexane-1-carbonyl-CoA <=> 2-Oxocyclohexane-1-carbonyl-CoA. 2-Hydroxycyclohexane-1-carbonyl-CoA + NAD+ <=> 2-Oxocyclohexane-1-carbonyl-CoA + NADH + H+ (R05582, EC 1.1.1.-). Catalysed by 2-hydroxycyclohexanecarboxyl-CoA dehydrogenase: MU0053_001312, MU0053_004886.
* Ascorbate <=> L-Ascorbate 6-phosphate. Protein N(pi)-phospho-L-histidine + Ascorbate <=> Protein histidine + L-Ascorbate 6-phosphate (R07671, EC 2.7.1.194). Catalysed by ascorbate PTS system EIIA or EIIAB component: MU0053_003639.
* L-Serine <=> Pyruvate. L-Serine <=> Pyruvate + Ammonia (R00220, EC 4.3.1.19). Catalysed by threonine dehydratase: ilvA.
* 3-Aminopropanal <=> beta-Alanine. 3-Aminopropanal + NAD+ + H2O <=> beta-Alanine + NADH + H+ (R00904, EC 1.2.1.3). Catalysed by aldehyde dehydrogenase (NAD+): MU0053_000511, MU0053_000559, MU0053_001343, MU0053_001473, MU0053_001699, MU0053_001706, MU0053_002315, MU0053_004346, MU0053_004496, MU0053_004674, MU0053_004748, MU0053_004996, MU0053_005044.
* 8-Amino-7-(carboxyamino)nonanoate <=> Dethiobiotin. 8-Amino-7-(carboxyamino)nonanoate + ATP <=> Dethiobiotin + ADP + Orthophosphate (R12934, EC 6.3.3.3). Catalysed by dethiobiotin synthetase: bioD.
* 1D-myo-Inositol 3-phosphate <=> myo-Inositol. 1D-myo-Inositol 3-phosphate + H2O <=> myo-Inositol + Orthophosphate (R01187, EC 3.1.3.25). Catalysed by myo-inositol-1(or 4)-monophosphatase: MU0053_002619, MU0053_003042.
* sn-Glycerol 3-phosphate <=> 1-Acyl-sn-glycerol 3-phosphate. sn-Glycerol 3-phosphate + Acyl-CoA <=> 1-Acyl-sn-glycerol 3-phosphate + CoA (R00851, EC 2.3.1.15). Catalysed by glycerol-3-phosphate O-acyltransferase: MU0053_001581.
* 1-Acyl-sn-glycerol 3-phosphate <=> Phosphatidate. Phosphatidate + CoA <=> 1-Acyl-sn-glycerol 3-phosphate + Acyl-CoA (R02241, EC 2.3.1.51). Catalysed by 1-acyl-sn-glycerol-3-phosphate acyltransferase: MU0053_002075.
* 1,2-Diacyl-sn-glycerol <=> Triacylglycerol. Triacylglycerol + CoA <=> 1,2-Diacyl-sn-glycerol + Acyl-CoA (R02251, EC 2.3.1.20). Catalysed by wax synthase / diacylglycerol O-acyltransferase: MU0053_000196, MU0053_000249, MU0053_001579, MU0053_002024, MU0053_003546, MU0053_004357; diacylglycerol O-acyltransferase / trehalose O-mycolyltransferase / mycolyltransferase Ag85: MU0053_000123, MU0053_000124, MU0053_001961, MU0053_003378, MU0053_004570, MU0053_004585.
* 2,5-Dioxopentanoate <=> 2-Oxoglutarate. 2,5-Dioxopentanoate + NADP+ + H2O <=> 2-Oxoglutarate + NADPH + H+ (R00264, EC 1.2.1.3). Catalysed by aldehyde dehydrogenase (NAD+): MU0053_000511, MU0053_000559, MU0053_001343, MU0053_001473, MU0053_001699, MU0053_001706, MU0053_002315, MU0053_004346, MU0053_004496, MU0053_004674, MU0053_004748, MU0053_004996, MU0053_005044.
* (S)-1-Pyrroline-5-carboxylate <=> L-Proline. L-Proline + NAD+ <=> (S)-1-Pyrroline-5-carboxylate + NADH + H+ (R01248, EC 1.5.1.2). Catalysed by pyrroline-5-carboxylate reductase: proC.
* Sedoheptulose 7-phosphate <=> D-glycero-alpha-D-manno-Heptose 7-phosphate (R09769, EC 5.3.1.28). Catalysed by D-sedoheptulose 7-phosphate isomerase: MU0053_003345.
* 1-Acylglycerol <=> Glycerol. 1-Acylglycerol + H2O <=> Glycerol + Fatty acid (R01351, EC 3.1.1.23). Catalysed by acylglycerol lipase: MU0053_004451.
* Benzyl alcohol <=> Benzaldehyde. Benzyl alcohol + NAD+ <=> Benzaldehyde + NADH + H+ (R01763, EC 1.1.1.90). Catalysed by aryl-alcohol dehydrogenase: MU0053_002652.
* 3,4-Dihydroxyphthalate <=> 3,4-Dihydroxybenzoate. 3,4-Dihydroxyphthalate <=> 3,4-Dihydroxybenzoate + CO2 (R01634, EC 4.1.1.69). Catalysed by 3,4-dihydroxyphthalate decarboxylase: MU0053_005117.
* Malonyl-CoA <=> 6-Methylsalicylate. Acetyl-CoA + 3 Malonyl-CoA + NADPH + H+ <=> 6-Methylsalicylate + 4 CoA + 3 CO2 + NADP+ + H2O (R07253, EC 2.3.1.165). Catalysed by 6-methylsalicylic acid synthase: MU0053_001753.
* L-Arogenate <=> L-Phenylalanine. L-Arogenate <=> L-Phenylalanine + H2O + CO2 (R00691, EC 4.2.1.51). Catalysed by prephenate dehydratase: pheA.
* Betaine aldehyde <=> Betaine. Betaine aldehyde + NAD+ + H2O <=> Betaine + NADH + 2 H+ (R02565, EC 1.2.1.8). Catalysed by betaine-aldehyde dehydrogenase: MU0053_003645.
* Betaine aldehyde <=> Betaine. Betaine aldehyde + NADP+ + H2O <=> Betaine + NADPH + 2 H+ (R02566, EC 1.2.1.8). Catalysed by betaine-aldehyde dehydrogenase: MU0053_003645.
* Hexadecanoic acid <=> Palmitoyl-CoA. ATP + Hexadecanoic acid + CoA <=> AMP + Palmitoyl-CoA + Diphosphate (R01280, EC 6.2.1.3). Catalysed by long-chain-fatty-acid---CoA ligase: MU0053_001324, MU0053_001370, MU0053_001421, MU0053_002070, MU0053_002648, MU0053_004744, MU0053_004984.
* Ubiquinone + NADH + H+ => Ubiquinol + NAD+. Ubiquinone + NADH + H+ + 4 H+ <=> Ubiquinol + NAD+ + 4 H+ (R11945, EC 7.1.1.2). Catalysed by NADH-quinone oxidoreductase subunit A: MU0053_003437; NADH-quinone oxidoreductase subunit B: MU0053_003438; NADH-quinone oxidoreductase subunit C: MU0053_003439; NADH-quinone oxidoreductase subunit D: nuoD (MU0053_003440); NADH-quinone oxidoreductase subunit E: nuoE (MU0053_003441); NADH-quinone oxidoreductase subunit F: nuoF (MU0053_003442); NADH-quinone oxidoreductase subunit G: MU0053_003443; NADH-quinone oxidoreductase subunit H: nuoH (MU0053_003444); NADH-quinone oxidoreductase subunit I: nuoI (MU0053_003445); NADH-quinone oxidoreductase subunit J: MU0053_003446; NADH-quinone oxidoreductase subunit K: nuoK (MU0053_003447); NADH-quinone oxidoreductase subunit L: nuoL (MU0053_003448); NADH-quinone oxidoreductase subunit M: MU0053_003449; NADH-quinone oxidoreductase subunit N: nuoN (MU0053_003450).
* D-Ribose 5-phosphate <=> 5-Phospho-alpha-D-ribose 1-diphosphate. ATP + D-Ribose 5-phosphate <=> AMP + 5-Phospho-alpha-D-ribose 1-diphosphate (R01049, EC 2.7.6.1). Catalysed by ribose-phosphate pyrophosphokinase: MU0053_000892.
* D-Ribose 5-phosphate + D-Glyceraldehyde 3-phosphate + L-Glutamine <=> Pyridoxal phosphate. D-Ribose 5-phosphate + D-Glyceraldehyde 3-phosphate + L-Glutamine <=> Pyridoxal phosphate + L-Glutamate + 3 H2O + Orthophosphate (R10089, EC 4.3.3.6). Catalysed by pyridoxal 5'-phosphate synthase pdxS subunit: pdxS (MU0053_002868); pyridoxal 5'-phosphate synthase pdxT subunit: pdxT (MU0053_002866).
* 2-Oxoadipate <=> Glutaryl-CoA. 2-Oxoadipate + CoA + NAD+ <=> Glutaryl-CoA + CO2 + NADH + H+ (R01933, EC 1.2.1.-). Catalysed by dihydrolipoyl dehydrogenase: lpdA.
* 3-Oxostearoyl-[acp] <=> (3R)-3-Hydroxyoctadecanoyl-[acyl-carrier protein]. 3-Oxostearoyl-[acp] + NADPH + H+ <=> (3R)-3-Hydroxyoctadecanoyl-[acyl-carrier protein] + NADP+ (R07763, EC 1.1.1.100). Catalysed by 3-oxoacyl-[acyl-carrier protein] reductase: MU0053_000355, fabG, MU0053_000535, MU0053_004324, MU0053_004391, MU0053_004563, MU0053_004782, MU0053_005026.
* Retinol <=> Retinal. Retinol + NAD+ <=> Retinal + NADH + H+ (R02124, EC 1.1.1.1). Catalysed by S-(hydroxymethyl)glutathione dehydrogenase / alcohol dehydrogenase: MU0053_000504, MU0053_001662; alcohol dehydrogenase, propanol-preferring: MU0053_001826, MU0053_002371.
* CoA <=> Acyl-carrier protein. CoA + Apo-[acyl-carrier protein] <=> Adenosine 3',5'-bisphosphate + Acyl-carrier protein (R01625, EC 2.7.8.7). Catalysed by holo-[acyl-carrier protein] synthase: MU0053_001545; enterobactin synthetase component D / holo-[acyl-carrier protein] synthase: MU0053_003131.
* Acyl-carrier protein <=> Pantetheine 4'-phosphate. Acyl-carrier protein + H2O <=> Pantetheine 4'-phosphate + Apo-[acyl-carrier protein] (R01623, EC 3.1.4.14). Catalysed by [acyl-carrier-protein] phosphodiesterase: MU0053_003132.
* Pantetheine 4'-phosphate <=> Dephospho-CoA. Dephospho-CoA + H2O <=> Pantetheine 4'-phosphate + AMP (R03036, EC 3.6.1.9). Catalysed by nucleoside triphosphate diphosphatase: MU0053_000897.
